GCA_025147325.1 (dienerlab/2026_strain_course): L-phenylalanine degradation VI (Stickland reaction)
Organism: an organism or community that the file does not name
18 reactions and 3 genes.

1. Phenyllactate:NAD+ oxidoreductase, EC 1.1.1.110
   NAD + PLCT <-> H+ + NADH + Phenylpyruvate  (cytosol)
   Genes: CP102262_1_1901

2. L-Phenylalanine:2-oxoglutarate aminotransferase, EC 2.6.1.1, 2.6.1.57, 2.6.1.27
   2-Oxoglutarate + L-Phenylalanine <-> L-Glutamate + Phenylpyruvate  (cytosol)
   Genes: CP102262_1_1088 or CP102262_1_1564

3. L-Aspartate:2-oxoglutarate aminotransferase, EC 2.6.1.1, 2.6.1.57, 2.6.1.27
   2-Oxoglutarate + L-Aspartate <-> L-Glutamate + Oxaloacetate  (cytosol)
   Genes: CP102262_1_1088 or CP102262_1_1564

4. L-Tryptophan:2-oxoglutarate aminotransferase, EC 2.6.1.1, 2.6.1.57, 2.6.1.27
   2-Oxoglutarate + L-Tryptophan <-> L-Glutamate + Indolepyruvate  (cytosol)
   Genes: CP102262_1_1088 or CP102262_1_1564

5. L-Tyrosine:2-oxoglutarate aminotransferase, EC 2.6.1.1, 2.6.1.57, 2.6.1.27
   2-Oxoglutarate + L-Tyrosine <-> L-Glutamate + p-hydroxyphenylpyruvate  (cytosol)
   Genes: CP102262_1_1088 or CP102262_1_1564

6. L-Cysteine:2-oxoglutarate aminotransferase, EC 2.6.1.1, 2.6.1.57, 2.6.1.27
   2-Oxoglutarate + L-Cysteine <-> L-Glutamate + Mercaptopyruvate  (cytosol)
   Genes: CP102262_1_1088 or CP102262_1_1564

7. L-Cysteate:2-oxoglutarate aminotransferase, EC 2.6.1.1, 2.6.1.57, 2.6.1.27
   2-Oxoglutarate + L-Cysteate <-> L-Glutamate + 3-Sulfopyruvate  (cytosol)
   Genes: CP102262_1_1088 or CP102262_1_1564

8. 3-Sulfino-L-alanine:2-oxoglutarate aminotransferase, EC 2.6.1.1, 2.6.1.57, 2.6.1.27
   2-Oxoglutarate + 3-Sulfinoalanine <-> L-Glutamate + 3-Sulfinopyruvate  (cytosol)
   Genes: CP102262_1_1088 or CP102262_1_1564

9. 5-Hydroxy-L-tryptophan:2-oxoglutarate aminotransferase, EC 2.6.1.1, 2.6.1.57, 2.6.1.27
   2-Oxoglutarate + 5-Hydroxy-L-tryptophan <-> L-Glutamate + 5-Hydroxyindolepyruvate  (cytosol)
   Genes: CP102262_1_1088 or CP102262_1_1564

10. 2-keto-4-methylthiobutyrate transamination, EC 2.6.1.1, 2.6.1.57, 2.6.1.27
   L-Glutamate + 4-methylthio 2-oxobutyrate <-> 2-Oxoglutarate + L-Methionine  (cytosol)
   Genes: CP102262_1_1088 or CP102262_1_1564

11. L-erythro-4-Hydroxyglutamate:2-oxoglutarate aminotransferase, EC 2.6.1.1, 2.6.1.57, 2.6.1.27
   2-Oxoglutarate + (2S,4R)-2-amino-4-hydroxypentanedioate <-> L-Glutamate + (2R)-2-hydroxy-4-oxopentanedioate  (cytosol)
   Genes: CP102262_1_1088 or CP102262_1_1564

12. 4-hydroxyphenyllactate:NAD+ oxidoreductase, EC 1.1.1.110
   NAD + HPL <-> H+ + NADH + p-hydroxyphenylpyruvate  (cytosol)
   Genes: CP102262_1_1901

13. (R)-3-(4-hydroxyphenyl)lactate:NAD+ 2-oxidoreductase, EC 1.1.1.110
   NAD + (R)-3-(4-Hydroxyphenyl)lactate <-> H+ + NADH + p-hydroxyphenylpyruvate  (cytosol)
   Genes: CP102262_1_1901

14. 4-Hydroxyphenyllactate:NADP+ oxidoreductase, EC 1.1.1.110
   NADP + HPL <-> H+ + NADPH + p-hydroxyphenylpyruvate  (cytosol)
   Genes: CP102262_1_1901

15. (R)-3-(4-hydroxyphenyl)lactate:NADP+ 2-oxidoreductase, EC 1.1.1.110
   NADP + (R)-3-(4-Hydroxyphenyl)lactate <-> H+ + NADPH + p-hydroxyphenylpyruvate  (cytosol)
   Genes: CP102262_1_1901

16. Indolelactate:NAD+ oxidoreductase, EC 1.1.1.110
   NAD + Indolelactate <-> H+ + NADH + Indolepyruvate  (cytosol)
   Genes: CP102262_1_1901

17. L-arogenate:2-oxoglutarate aminotransferase, EC 2.6.1.1, 2.6.1.57, 2.6.1.27
   Oxaloacetate + Pretyrosine <-> L-Aspartate + Prephenate  (cytosol)
   Genes: CP102262_1_1088 or CP102262_1_1564

18. Phenyllactate:NADP+ oxidoreductase, EC 1.1.1.110
   NADP + PLCT <-> H+ + NADPH + Phenylpyruvate  (cytosol)
   Genes: CP102262_1_1901